# 2-Oxocarboxylic acid metabolism - Mastomys coucha (southern multimammate mouse)
KEGG pathway mcoc01210
Organism: Mastomys coucha (southern multimammate mouse) (Eukaryotes > Animals > Mammals > Rodents)
The steps and any description are KEGG's general ones. This genome's genes are matched to them by orthology.
Class: Pathway map

[Citrate cycle, first carbon oxidation, oxaloacetate => 2-oxoglutarate (module M00010, complete in this genome)]
(1) Oxaloacetate + Acetyl-CoA => Citrate. Citrate + CoA <=> Acetyl-CoA + H2O + Oxaloacetate (R00351, EC 2.3.3.1). Catalysed by citrate synthase: Cs (116075769).
(2) Citrate => Isocitrate. Citrate <=> cis-Aconitate + H2O (R01325, EC 4.2.1.3). Catalysed by aconitate hydratase: Aco2 (116076463), Aco1 (116095817). Then: Isocitrate <=> cis-Aconitate + H2O (R01900, EC 4.2.1.3). Catalysed by aconitate hydratase: Aco2, Aco1. Alternatively: Citrate <=> Isocitrate (R01324, EC 4.2.1.3). Catalysed by aconitate hydratase: Aco2, Aco1.
(3) Isocitrate => 2-Oxoglutarate. Isocitrate + NADP+ <=> Oxalosuccinate + NADPH + H+ (R01899, EC 1.1.1.42). Catalysed by isocitrate dehydrogenase: Idh1 (116088521), Idh2 (116102450). Then: Oxalosuccinate <=> 2-Oxoglutarate + CO2 (R00268, EC 1.1.1.42). Catalysed by isocitrate dehydrogenase: Idh1, Idh2. Alternatively: Isocitrate + NADP+ <=> 2-Oxoglutarate + CO2 + NADPH + H+ (R00267, EC 1.1.1.42). Catalysed by isocitrate dehydrogenase: Idh1, Idh2. Alternatively: Isocitrate + NAD+ <=> 2-Oxoglutarate + CO2 + NADH + H+ (R00709, EC 1.1.1.41). Catalysed by isocitrate dehydrogenase (NAD+): Idh3a (116072729), Idh3g (116086010), Idh3b (116090926), 116102276.

[Further reactions]
* 3-Methyl-2-oxobutanoic acid <=> L-Valine. L-Valine + 2-Oxoglutarate <=> 3-Methyl-2-oxobutanoic acid + L-Glutamate (R01214, EC 2.6.1.42). Catalysed by branched-chain amino acid aminotransferase: Bcat1 (116099787), Bcat2 (116102210).
* (S)-3-Methyl-2-oxopentanoic acid <=> L-Isoleucine. L-Isoleucine + 2-Oxoglutarate <=> (S)-3-Methyl-2-oxopentanoic acid + L-Glutamate (R02199, EC 2.6.1.42). Catalysed by branched-chain amino acid aminotransferase: Bcat1, Bcat2.
* L-Glutamate => N-Acetyl-L-glutamate. Acetyl-CoA + L-Glutamate <=> CoA + N-Acetyl-L-glutamate (R00259, EC 2.3.1.1). Catalysed by N-acetylglutamate synthase: Nags (116077403).
* N-Acetylornithine => L-Ornithine. N-Acetylornithine + H2O <=> Acetate + L-Ornithine (R00669, EC 3.5.1.14). Catalysed by aminoacylase: Acy1 (116072453).
* 2-Oxoglutarate <=> L-Glutamate. L-Alanine + 2-Oxoglutarate <=> Pyruvate + L-Glutamate (R00258, EC 2.6.1.2). Catalysed by alanine transaminase: Gpt2 (116069770), Gpt (116074874).
* Links 2-Oxoglutarate + L-Phenylalanine and L-Glutamate + Phenylpyruvate. L-Phenylalanine + 2-Oxoglutarate <=> Phenylpyruvate + L-Glutamate (R00694, EC 2.6.1.1). Catalysed by aspartate aminotransferase, cytoplasmic: Got1l1 (116071270), Got1 (116103867); aspartate aminotransferase, mitochondrial: Got2 (116067862).
* Links 2-Oxoglutarate + L-Tyrosine and L-Glutamate + 3-(4-Hydroxyphenyl)pyruvate. L-Tyrosine + 2-Oxoglutarate <=> 3-(4-Hydroxyphenyl)pyruvate + L-Glutamate (R00734, EC 2.6.1.1). Catalysed by aspartate aminotransferase, cytoplasmic: Got1l1, Got1; aspartate aminotransferase, mitochondrial: Got2.
* 2-Oxoglutarate => Succinyl-CoA. 2-Oxoglutarate + CoA + NAD+ <=> Succinyl-CoA + CO2 + NADH + H+ (R08549, EC 1.2.1.105). Catalysed by 2-oxoglutarate dehydrogenase E1 component: Ogdh (116069214), Ogdhl (116084944); dihydrolipoyl dehydrogenase: Dld (116080789); 2-oxoglutarate dehydrogenase E2 component (dihydrolipoamide succinyltransferase): Dlst (116080217).
* 2-Oxoadipate => Glutaryl-CoA. 2-Oxoadipate + CoA + NAD+ <=> Glutaryl-CoA + CO2 + NADH + H+ (R01933, EC 1.2.1.-). Catalysed by dihydrolipoyl dehydrogenase: Dld; 2-oxoglutarate dehydrogenase E2 component (dihydrolipoamide succinyltransferase): Dlst; 2-oxoadipate dehydrogenase E1 component: Dhtkd1 (116082662).
* 2-Oxoadipate <=> L-2-Aminoadipate. L-2-Aminoadipate + 2-Oxoglutarate <=> 2-Oxoadipate + L-Glutamate (R01939, EC 2.6.1.39). Catalysed by kynurenine/2-aminoadipate aminotransferase: Aadat (116069340).
* Pyruvate => Acetyl-CoA. Pyruvate + CoA + NAD+ <=> Acetyl-CoA + CO2 + NADH + H+ (R00209, EC 1.2.1.104). Catalysed by pyruvate dehydrogenase E1 component subunit alpha: Pdha2 (116093861), Pdha1 (116099600); pyruvate dehydrogenase E1 component subunit beta: Pdhb (116072771); dihydrolipoyl dehydrogenase: Dld; pyruvate dehydrogenase E2 component (dihydrolipoyllysine-residue acetyltransferase): Dlat (116072565).
* 3-Methyl-2-oxobutanoic acid => 2-Methylpropanoyl-CoA. 3-Methyl-2-oxobutanoic acid + CoA + NAD+ <=> 2-Methylpropanoyl-CoA + CO2 + NADH + H+ (R01210, EC 1.2.1.25). Catalysed by 2-oxoisovalerate dehydrogenase E1 component subunit alpha: Bckdha (116101851); 2-oxoisovalerate dehydrogenase E1 component subunit beta: Bckdhb (116073952); dihydrolipoyl dehydrogenase: Dld; 2-oxoisovalerate dehydrogenase E2 component (dihydrolipoyl transacylase): Dbt (116093680).
* 2-Oxobutanoate <=> (S)-2-Aminobutanoate. (S)-2-Aminobutanoate + 2-Oxoglutarate <=> 2-Oxobutanoate + L-Glutamate (R10991, EC 2.6.1.42). Catalysed by branched-chain amino acid aminotransferase: Bcat1, Bcat2.
* 2-Oxobutanoate <=> (S)-2-Aminobutanoate. L-Alanine + 2-Oxobutanoate <=> Pyruvate + (S)-2-Aminobutanoate (R10992, EC 2.6.1.44). Catalysed by alanine-glyoxylate transaminase / (R)-3-amino-2-methylpropionate-pyruvate transaminase: Agxt2 (116083222).
* (S)-3-Methyl-2-oxopentanoic acid => (S)-2-Methylbutanoyl-CoA. (S)-3-Methyl-2-oxopentanoic acid + CoA + NAD+ <=> (S)-2-Methylbutanoyl-CoA + CO2 + NADH + H+ (R03171, EC 1.2.1.25). Catalysed by 2-oxoisovalerate dehydrogenase E1 component subunit alpha: Bckdha; 2-oxoisovalerate dehydrogenase E1 component subunit beta: Bckdhb; dihydrolipoyl dehydrogenase: Dld; 2-oxoisovalerate dehydrogenase E2 component (dihydrolipoyl transacylase): Dbt.
* Oxaloacetate <=> L-Aspartate. L-Aspartate + 2-Oxoglutarate <=> Oxaloacetate + L-Glutamate (R00355, EC 2.6.1.1). Catalysed by aspartate aminotransferase, cytoplasmic: Got1l1, Got1; aspartate aminotransferase, mitochondrial: Got2.
* 4-Methyl-2-oxopentanoate <=> L-Leucine. L-Leucine + 2-Oxoglutarate <=> 4-Methyl-2-oxopentanoate + L-Glutamate (R01090, EC 2.6.1.42). Catalysed by branched-chain amino acid aminotransferase: Bcat1, Bcat2.
* 4-Methyl-2-oxopentanoate => 3-Methylbutanoyl-CoA. 4-Methyl-2-oxopentanoate + CoA + NAD+ <=> 3-Methylbutanoyl-CoA + CO2 + NADH + H+ (R01651, EC 1.2.1.25). Catalysed by 2-oxoisovalerate dehydrogenase E1 component subunit alpha: Bckdha; 2-oxoisovalerate dehydrogenase E1 component subunit beta: Bckdhb; dihydrolipoyl dehydrogenase: Dld; 2-oxoisovalerate dehydrogenase E2 component (dihydrolipoyl transacylase): Dbt.
* L-Alanine <=> Pyruvate. L-Alanine + Glyoxylate <=> Pyruvate + Glycine (R00369, EC 2.6.1.44). Catalysed by alanine-glyoxylate transaminase / (R)-3-amino-2-methylpropionate-pyruvate transaminase: Agxt2; alanine-glyoxylate transaminase / serine-glyoxylate transaminase / serine-pyruvate transaminase: Agxt (116089309).
* Links 2-Oxo-5-methylthiopentanoic acid and Homomethionine. 2-Oxo-5-methylthiopentanoic acid + L-Amino acid <=> Homomethionine + 2-Oxo acid (R08622, EC 2.6.1.-). Catalysed by branched-chain amino acid aminotransferase: Bcat1, Bcat2.
* Links 2-Oxo-6-methylthiohexanoic acid and Dihomomethionine. 2-Oxo-6-methylthiohexanoic acid + L-Amino acid <=> Dihomomethionine + 2-Oxo acid (R08626, EC 2.6.1.-). Catalysed by branched-chain amino acid aminotransferase: Bcat1, Bcat2.

[Modules complete in this genome]
* Lysine degradation, lysine => saccharopine => acetoacetyl-CoA (M00032)
* Citrate cycle, first carbon oxidation, oxaloacetate => 2-oxoglutarate (M00010)
* Citrate cycle, second carbon oxidation, 2-oxoglutarate => oxaloacetate (M00011)
* Pyruvate oxidation, pyruvate => acetyl-CoA (M00307)
